Exchange and demand reactions in Bacillus subtilis subsp. subtilis str. 168
Subsystem of NaL1_transposed_filled_constrained (YahyaFarooqi/AntiGEM), a genome-scale metabolic model of Bacillus subtilis subsp. subtilis str. 168. It holds 17 reactions.

Boundary reactions, extracellular space, leaves the system: Acetate; CO2; Succinate; Glycolate; H2O; Ammonium.

Boundary reactions, extracellular space, enters the system: Iron (Fe3+); D-Glucose; L-Glutamate; Calcium; Sulfate; L-Tryptophan; Potassium; Magnesium; O2; Phosphate.

Boundary reactions, extracellular space, closed by default: Citrate.